Organism: Clostridium clostridioforme CM201
Category: Metabolite Pathway / Metabolic
Propagated by homology from SMP0000853

Summary
The biosynthesis of glutathione starts with the introduction of L-glutamic acid through either a glutamate:sodium symporter, glutamate / aspartate : H+ symporter GltP or a glutamate / aspartate ABC transporter. Once in the cytoplasm, L-glutamice acid reacts with L-cysteine through an ATP glutamate-cysteine ligase resulting in gamma-glutamylcysteine. This compound reacts which Glycine through an ATP driven glutathione synthetase thus catabolizing Glutathione. This compound is metabolized through a spontaneous reaction with an oxidized glutaredoxin resulting in a reduced glutaredoxin and an oxidized glutathione. This compound is reduced by a NADPH glutathione reductase resulting in a glutathione. Glutathione can then be degraded into various different glutathione containing compounds by reacting with a napthalene or Bromobenzene-2,3-oxide through a glutathione S-transferase.

Pathway: Glutathione Metabolism (SMP0401880)